Carbon fixation in photosynthetic organisms in Bifidobacterium ruminantium
Subsystem of 78346.15 (emmamglass/ProbioticsAndWomensHealth), a genome-scale metabolic model of Bifidobacterium ruminantium. It holds 3 reactions and 3 genes.
The model file names no subsystems; reactions are grouped by the subsystem or pathway that their identifiers have in BiGG, VMH, KEGG or MetaCyc, so a group may be only a fragment of its pathway.
Identifiers like badl:BADO_0882 are KEGG genes, often of other species, which seem to stand in for this genome's matching genes.

1. Transketolase, Putative (rxn31366_c), EC 2.2.1.1
   D-fructose-6-phosphate + Glyceraldehyde3-phosphate <=> D-Xylulose5-phosphate + D-Erythrose4-phosphate  (cytosol)
   Genes: badl:BADO_0882

2. Sedoheptulose 1,7-Bisphosphate D-Glyceraldehyde-3-Phosphate-Lyase (rxn31868_c), EC 4.1.2.-, 4.1.2.13
   Glycerone-phosphate + D-Erythrose4-phosphate <=> Sedoheptulose 1,7-bisphosphate  (cytosol)
   Genes: bde:BDP_0087

3. D-fructose-6-phosphate D-erythrose-4-phosphate-lyase (adding phosphate, acetyl-phosphate-forming) (rxn15060_c), EC 4.1.2.22
   6-O-phosphonato-beta-D-fructofuranose + Phosphate => H2O + Acetylphosphate + D-Erythrose4-phosphate  (cytosol)
   Genes: bado:BBMN23_0806